Cardiolipin Biosynthesis CL(22:5(4Z,7Z,10Z,13Z,16Z)/20:2(11Z,14Z)/18:0/14:0) (SMP0713555)

Organism: Rattus norvegicus
Category: Metabolite Pathway / Metabolic
Propagated by homology from SMP0247395

Description
Cardiolipin (CL) is an important component of the inner mitochondrial membrane where it constitutes about 20% of the total lipid composition. It is essential for the optimal function of numerous enzymes that are involved in mitochondrial energy metabolism (Wikipedia). Cardiolipin biosynthesis occurs mainly in the mitochondria, but there also exists an alternative synthesis route for CDP-diacylglycerol that takes place in the endoplasmic reticulum. This second route may supplement this pathway. All membrane-localized enzymes are coloured dark green in the image. First, dihydroxyacetone phosphate (or glycerone phosphate) from glycolysis is used by the cytosolic enzyme glycerol-3-phosphate dehydrogenase [NAD(+)] to synthesize sn-glycerol 3-phosphate. Second, the mitochondrial outer membrane enzyme glycerol-3-phosphate acyltransferase esterifies an acyl-group to the sn-1 position of sn-glycerol 3-phosphate to form 1-acyl-sn-glycerol 3-phosphate (lysophosphatidic acid or LPA). Third, the enzyme 1-acyl-sn-glycerol-3-phosphate acyltransferase converts LPA into phosphatidic acid (PA or 1,2-diacyl-sn-glycerol 3-phosphate) by esterifying an acyl-group to the sn-2 position of the glycerol backbone. PA is then transferred to the inner mitochondrial membrane to continue cardiolipin synthesis. Fourth, magnesium-dependent phosphatidate cytidylyltransferase catalyzes the conversion of PA into CDP-diacylglycerol. Fifth, CDP-diacylglycerol--glycerol-3-phosphate 3-phosphatidyltransferase synthesizes phosphatidylglycerophosphate (PGP). Sixth, phosphatidylglycerophosphatase and protein-tyrosine phosphatase dephosphorylates PGP to form phosphatidylglycerol (PG). Last, cardiolipin synthase catalyzes the synthesis of cardiolipin by transferring a phosphatidyl group from a second CDP-diacylglycerol to PG. It requires a divalent metal cation cofactor.

References
PMID 15057822, PMID 22673903, PMID 15489334, PMID 15632090